AGORA2 Escherichia coli 179550: Others
Organism: Escherichia coli 179550
6 reactions and 8 genes.

1. Carnityl-CoA dehydratse, EC 4.2.1.149
   L-Carnitinyl-CoA <-> crotonobetainyl-CoA + Water  (cytosol)
   Genes: EC179550_RS02495 or WP_000004397.1

2. 2,3-dihydroxybenzoate adenylate synthase, EC 2.7.7.58
   2,3-Dihydroxybenzoate + ATP + proton -> (2,3-Dihydroxybenzoyl)adenylate + Diphosphate  (cytosol)
   Genes: EC179550_RS05250

3. Protein arginine iminohydrolase
   L-Arginyl-Protein + Water + proton <-> Ammonium + Protein L-citrulline  (cytosol)
   Genes: EC179550_RS04885

4. NADPH protein-disulfide oxidoreductase
   Nicotinamide adenine dinucleotide phosphate + Protein dithiol <-> proton + Nicotinamide adenine dinucleotide phosphate - reduced + Protein disulfide  (cytosol)
   Genes: EC179550_RS24670

5. triphosphoribosyl-dephospho-CoA synthase
   ATP + Dephospho-CoA + proton <-> Adenine + 2-(5-triphosphoribosyl)-3-dephospho-CoA  (cytosol)
   Genes: EC179550_RS15575 or WP_001295473.1

6. Peptide-methionine thioredoxin-disulfide S-oxidoreductase
   Water + Peptide-L-methionine + Oxidized thioredoxin <-> Peptide-L-methionine (R)-S-oxide + Reduced thioredoxin  (cytosol)
   Genes: EC179550_RS11965